TCA cycle VII (acetate-producers) in an organism that the file does not name
Subsystem of halo_metacycmodel_60 (Halo-GEM), a genome-scale metabolic model of an organism that the file does not name. It holds 6 reactions and 12 genes.

- (S)-malate ⇌ fumarate + H2O in the system. fumarase;fumarate hydratase;fumarase C;fumarase A;fumarase B (EC 4.2.1.2), encoded by g3660 or g3905.
- acetyl-CoA + oxaloacetate + H2O → citrate + coenzyme A + H+ in the system. citrate synthase (EC 2.3.3.16, 2.3.3.1), encoded by g3026.
- citrate ⇌ cis-aconitate + H2O in the system. citrate hydro-lyase;citrate dehydratase;citrate hydro-lyase (cis-aconitate-forming);aconitase;aconitate hydratase;Cytoplasmic aconitate hydratase, encoded by g1296 or g1297 or g3230 or g3688 or g3689.
- cis-aconitate + H2O ⇌ D-threo-isocitrate in the system. D-threo-isocitrate hydro-lyase (cis-aconitate-forming);aconitate hydratase;aconitase, encoded by g1297 or g3689.
- NADP+ + D-threo-isocitrate ⇌ 2-oxoglutarate + CO2 + NADPH in the system. isocitrate dehydrogenase;NADP-dependent isocitrate dehydrogenase;NADP+-dependent isocitrate dehydrogenase (EC 1.1.1.42), encoded by g3080.
- 2-oxoglutarate + coenzyme A + NAD+ → CO2 + NADH + succinyl-CoA in the system. 2-ketoglutarate dehydrogenase;dihydrolipoamide dehydrogenase;2-oxoglutarate dehydrogenase, encoded by g3031 or g3032 or g3033.